Path2Models BMID000000142143: Aflatoxin biosynthesis
Organism: Chlamydia trachomatis L2/25667R
1 reaction and 4 genes.
The model assigns no subsystems; reactions are grouped by the KEGG pathway of their KEGG reaction, so a group may be only a fragment of its pathway. Arrows are two-way because the pipeline did not curate directions.

1. Acetyl-CoA:carbon-dioxide ligase (ADP-forming), EC 6.4.1.2
   H(+) + malonyl-CoA(5-) + ADP + phosphate <=> acetyl-CoA(4-) + ATP + bicarbonate  (intracellular)
   Genes: L225667R_00125 or L225667R_00126 or L225667R_00271 or L225667R_00299